# Valine, leucine and isoleucine degradation - Bacillus velezensis CAU B946
KEGG pathway baq00280
Organism: Bacillus velezensis CAU B946 (Prokaryotes > Bacteria > Bacilli > Bacillus)
The steps and any description are KEGG's general ones. This genome's genes are matched to them by orthology.
Class: Metabolism > Amino acid metabolism

Leucine degradation, leucine => acetoacetate + acetyl-CoA (module M00036, partly present)
1) L-Leucine <=> 4-Methyl-2-oxopentanoate. L-Leucine + 2-Oxoglutarate <=> 4-Methyl-2-oxopentanoate + L-Glutamate (R01090, EC 2.6.1.42). Catalysed by branched-chain amino acid aminotransferase: ybgE (BACAU_0218), ywaA (BACAU_3596).
2) 4-Methyl-2-oxopentanoate + Enzyme N6-(lipoyl)lysine => [Dihydrolipoyllysine-residue (2-methylpropanoyl)transferase] S-(3-methylbutanoyl)dihydrolipoyllysine. 4-Methyl-2-oxopentanoate + Thiamin diphosphate <=> 3-Methyl-1-hydroxybutyl-ThPP + CO2 (R07601, EC 1.2.4.4). Catalysed by 2-oxoisovalerate dehydrogenase E1 component subunit alpha: bkdAA (BACAU_2246); 2-oxoisovalerate dehydrogenase E1 component subunit beta: bkdAB (BACAU_2245). Then: 3-Methyl-1-hydroxybutyl-ThPP + Enzyme N6-(lipoyl)lysine <=> [Dihydrolipoyllysine-residue (2-methylpropanoyl)transferase] S-(3-methylbutanoyl)dihydrolipoyllysine + Thiamin diphosphate (R07602, EC 1.2.4.4). Catalysed by 2-oxoisovalerate dehydrogenase E1 component subunit alpha: bkdAA; 2-oxoisovalerate dehydrogenase E1 component subunit beta: bkdAB.
3) [Dihydrolipoyllysine-residue (2-methylpropanoyl)transferase] S-(3-methylbutanoyl)dihydrolipoyllysine => 3-Methylbutanoyl-CoA + Enzyme N6-(dihydrolipoyl)lysine. 3-Methylbutanoyl-CoA + Enzyme N6-(dihydrolipoyl)lysine <=> CoA + [Dihydrolipoyllysine-residue (2-methylpropanoyl)transferase] S-(3-methylbutanoyl)dihydrolipoyllysine (R04097, EC 2.3.1.168). Catalysed by 2-oxoisovalerate dehydrogenase E2 component (dihydrolipoyl transacylase): bkdB (BACAU_2244).
4) Enzyme N6-(dihydrolipoyl)lysine => Enzyme N6-(lipoyl)lysine. Enzyme N6-(dihydrolipoyl)lysine + NAD+ <=> Enzyme N6-(lipoyl)lysine + NADH + H+ (R07618, EC 1.8.1.4). Catalysed by dihydrolipoyl dehydrogenase: acoL (BACAU_0809), pdhD (BACAU_1419), dld (BACAU_2247).
5) From the product of step 3: 3-Methylbutanoyl-CoA => 3-Methylcrotonyl-CoA. Reaction R04095. No gene is listed for this step.
6) 3-Methylcrotonyl-CoA => 3-Methylglutaconyl-CoA. Reaction R04138. No gene is listed for this step.
7) 3-Methylglutaconyl-CoA <=> (S)-3-Hydroxy-3-methylglutaryl-CoA. Reaction R02085. No gene is listed for this step.
8) (S)-3-Hydroxy-3-methylglutaryl-CoA => Acetoacetate. (S)-3-Hydroxy-3-methylglutaryl-CoA <=> Acetyl-CoA + Acetoacetate (R01360, EC 4.1.3.4). Catalysed by hydroxymethylglutaryl-CoA lyase: yngG (BACAU_1792).

Further reactions
- Propanoyl-CoA => (S)-Methylmalonyl-CoA. ATP + Propanoyl-CoA + HCO3- <=> ADP + Orthophosphate + (S)-Methylmalonyl-CoA (R01859, EC 6.4.1.3). Catalysed by propionyl-CoA carboxylase beta subunit: yqjD (BACAU_2235).
- (S)-Methylmalonyl-CoA <=> (R)-Methylmalonyl-CoA. (R)-Methylmalonyl-CoA <=> (S)-Methylmalonyl-CoA (R02765, EC 5.1.99.1). Catalysed by methylmalonyl-CoA/ethylmalonyl-CoA epimerase: yqjC (BACAU_2236).
- L-Leucine <=> 4-Methyl-2-oxopentanoate. L-Leucine + H2O + NAD+ <=> 4-Methyl-2-oxopentanoate + Ammonia + NADH + H+ (R01088, EC 1.4.1.9). Catalysed by leucine dehydrogenase: bcd (BACAU_2249).
- 3-Methyl-2-oxobutanoic acid + Thiamin diphosphate => 2-Methyl-1-hydroxypropyl-ThPP. 3-Methyl-2-oxobutanoic acid + Thiamin diphosphate <=> 2-Methyl-1-hydroxypropyl-ThPP + CO2 (R07599, EC 1.2.4.4). Catalysed by 2-oxoisovalerate dehydrogenase E1 component subunit alpha: bkdAA; 2-oxoisovalerate dehydrogenase E1 component subunit beta: bkdAB.
- 2-Methyl-1-hydroxypropyl-ThPP + Enzyme N6-(lipoyl)lysine <=> [Dihydrolipoyllysine-residue (2-methylpropanoyl)transferase] S-(2-methylpropanoyl)dihydrolipoyllysine + Thiamin diphosphate (R07600, EC 1.2.4.4). Catalysed by 2-oxoisovalerate dehydrogenase E1 component subunit alpha: bkdAA; 2-oxoisovalerate dehydrogenase E1 component subunit beta: bkdAB.
- (S)-3-Methyl-2-oxopentanoic acid + Thiamin diphosphate => 2-Methyl-1-hydroxybutyl-ThPP. (S)-3-Methyl-2-oxopentanoic acid + Thiamin diphosphate <=> 2-Methyl-1-hydroxybutyl-ThPP + CO2 (R07603, EC 1.2.4.4). Catalysed by 2-oxoisovalerate dehydrogenase E1 component subunit alpha: bkdAA; 2-oxoisovalerate dehydrogenase E1 component subunit beta: bkdAB.
- Enzyme N6-(lipoyl)lysine + 2-Methyl-1-hydroxybutyl-ThPP => [Dihydrolipoyllysine-residue (2-methylpropanoyl)transferase] S-(2-methylbutanoyl)dihydrolipoyllysine + Thiamin diphosphate. 2-Methyl-1-hydroxybutyl-ThPP + Enzyme N6-(lipoyl)lysine <=> [Dihydrolipoyllysine-residue (2-methylpropanoyl)transferase] S-(2-methylbutanoyl)dihydrolipoyllysine + Thiamin diphosphate (R07604, EC 1.2.4.4). Catalysed by 2-oxoisovalerate dehydrogenase E1 component subunit alpha: bkdAA; 2-oxoisovalerate dehydrogenase E1 component subunit beta: bkdAB.
- [Dihydrolipoyllysine-residue (2-methylpropanoyl)transferase] S-(2-methylbutanoyl)dihydrolipoyllysine => (S)-2-Methylbutanoyl-CoA + Enzyme N6-(dihydrolipoyl)lysine. (S)-2-Methylbutanoyl-CoA + Enzyme N6-(dihydrolipoyl)lysine <=> CoA + [Dihydrolipoyllysine-residue (2-methylpropanoyl)transferase] S-(2-methylbutanoyl)dihydrolipoyllysine (R03174, EC 2.3.1.168). Catalysed by 2-oxoisovalerate dehydrogenase E2 component (dihydrolipoyl transacylase): bkdB.
- 2-Methylacetoacetyl-CoA => Propanoyl-CoA + Acetyl-CoA. Propanoyl-CoA + Acetyl-CoA <=> CoA + 2-Methylacetoacetyl-CoA (R00927, EC 2.3.1.16). Catalysed by acetyl-CoA acyltransferase: yusK (BACAU_3017).
- Acetyl-CoA <=> Acetoacetyl-CoA. 2 Acetyl-CoA <=> CoA + Acetoacetyl-CoA (R00238, EC 2.3.1.16, 2.3.1.9). Catalysed by acetyl-CoA C-acetyltransferase: yhfS (BACAU_1013), mmgA (BACAU_2258); acetyl-CoA acyltransferase: yusK.
- [Dihydrolipoyllysine-residue (2-methylpropanoyl)transferase] S-(2-methylpropanoyl)dihydrolipoyllysine => 2-Methylpropanoyl-CoA + Enzyme N6-(dihydrolipoyl)lysine. 2-Methylpropanoyl-CoA + Enzyme N6-(dihydrolipoyl)lysine <=> CoA + [Dihydrolipoyllysine-residue (2-methylpropanoyl)transferase] S-(2-methylpropanoyl)dihydrolipoyllysine (R02662, EC 2.3.1.168). Catalysed by 2-oxoisovalerate dehydrogenase E2 component (dihydrolipoyl transacylase): bkdB.
- (S)-Methylmalonate semialdehyde => Methylmalonate. (S)-Methylmalonate semialdehyde + NAD+ + H2O <=> Methylmalonate + NADH + H+ (R03869, EC 1.2.1.3). Catalysed by aldehyde dehydrogenase (NAD+): dhaS (BACAU_1906), ywdH (BACAU_2678), aldX2 (BACAU_3704).
- Acetoacetate <=> Acetoacetyl-CoA. Succinyl-CoA + Acetoacetate <=> Succinate + Acetoacetyl-CoA (R00410, EC 2.8.3.5). Catalysed by 3-oxoacid CoA-transferase subunit A: scoA (BACAU_1779); 3-oxoacid CoA-transferase subunit B: scoB (BACAU_1778).
- L-Valine <=> 3-Methyl-2-oxobutanoic acid. L-Valine + 2-Oxoglutarate <=> 3-Methyl-2-oxobutanoic acid + L-Glutamate (R01214, EC 2.6.1.42). Catalysed by branched-chain amino acid aminotransferase: ybgE, ywaA.
- L-Valine <=> 3-Methyl-2-oxobutanoic acid. L-Valine + H2O + NAD+ <=> 3-Methyl-2-oxobutanoic acid + Ammonia + NADH + H+ (R01434, EC 1.4.1.9). Catalysed by leucine dehydrogenase: bcd.
- 2-Methyl-3-oxopropanoate => Propanoyl-CoA. 2-Methyl-3-oxopropanoate + CoA + NAD+ <=> Propanoyl-CoA + CO2 + NADH + H+ (R00922, EC 1.2.1.27). Catalysed by malonate-semialdehyde dehydrogenase (acetylating) / methylmalonate-semialdehyde dehydrogenase: mmsA (BACAU_3692).
- L-Isoleucine <=> (S)-3-Methyl-2-oxopentanoic acid. L-Isoleucine + 2-Oxoglutarate <=> (S)-3-Methyl-2-oxopentanoic acid + L-Glutamate (R02199, EC 2.6.1.42). Catalysed by branched-chain amino acid aminotransferase: ybgE, ywaA.
- L-3-Aminoisobutanoate <=> (S)-Methylmalonate semialdehyde. L-3-Aminoisobutanoate + 2-Oxoglutarate <=> (S)-Methylmalonate semialdehyde + L-Glutamate (R04188, EC 2.6.1.22). Catalysed by 4-aminobutyrate aminotransferase / (S)-3-amino-2-methylpropionate transaminase / 5-aminovalerate transaminase: gabT (BACAU_0351).

Other genes on the map
- ykwC (BACAU_1346): 3-hydroxyisobutyrate dehydrogenase
